Purine metabolism in Enterococcus faecalis
Subsystem of Enterococcus_faecalis (RamanLab/Metabolic-Modelling-of-the-ISS-Microbiome), a genome-scale metabolic model of Enterococcus faecalis. It holds 61 reactions and 43 genes.
The model file names no subsystems; reactions are grouped by the subsystem or pathway that their identifiers have in BiGG, VMH, KEGG or MetaCyc, so a group may be only a fragment of its pathway.

1. guanosine-3',5'-bis(diphosphate) 3'-diphosphohydrolase, EC 3.1.7.2
   H2O + Guanosine 3',5'-bis(diphosphate) => PPi + GDP  (cytosol)
   Genes: EA94_RS04230

2. ATP:AMP phosphotransferase, EC 2.7.4.3
   ATP + AMP + H+ <=> 2 ADP  (cytosol)
   Genes: EA94_RS13260

3. 2'-Deoxyguanosine 5'-triphosphate:oxydized-thioredoxin 2'-oxidoreductase, EC 1.17.4.2
   GTP + trdrd => H2O + dGTP + trdox  (cytosol)
   Genes: EA94_RS07300

4. ATP:dGDP phosphotransferase, EC 2.7.4.6
   ATP + dGDP <=> ADP + dGTP  (cytosol)
   Genes: EA94_RS10735

5. rxn04457
   5-Hydroxy-2-oxo-4-ureido-2,5-dihydro-1H-imidazole-5-carboxylate => CO2 + (R)-Allantoin  (cytosol)

6. 5-phosphoribosylamine:diphosphate phospho-alpha-D-ribosyltransferase (glutamate-amidating), EC 2.4.2.14
   H2O + L-Glutamine + PRPP => PPi + L-Glutamate + H+ + 5-Phosphoribosylamine  (cytosol)
   Genes: EA94_RS03435

7. 5-Phospho-D-ribosylamine:glycine ligase (ADP-forming), EC 6.3.4.13
   ATP + Glycine + 5-Phosphoribosylamine => ADP + Phosphate + H+ + GAR  (cytosol)
   Genes: EA94_RS03415

8. 10-Formyltetrahydrofolate:5'-phosphoribosylglycinamide formyltransferase, EC 2.1.2.2
   10-Formyltetrahydrofolate + GAR <=> H+ + Tetrahydrofolate + N-Formyl-GAR  (cytosol)
   Genes: EA94_RS03425

9. 10-Formyltetrahydrofolate:5'-phosphoribosyl-5-amino-4-imidazolecarboxamide formyltransferase, EC 2.1.2.3
   10-Formyltetrahydrofolate + AICAR <=> Tetrahydrofolate + FAICAR  (cytosol)
   Genes: EA94_RS03420

10. IMP 1,2-hydrolase (decyclizing), EC 3.5.4.10, 2.1.2.3
   H2O + IMP <=> FAICAR  (cytosol)
   Genes: EA94_RS03420

11. 5'-Phosphoribosylformylglycinamide:L-glutamine amido-ligase (ADP-forming), EC 6.3.5.3
   H2O + ATP + L-Glutamine + N-Formyl-GAR => ADP + Phosphate + L-Glutamate + H+ + 5'-Phosphoribosylformylglycinamidine  (cytosol)
   Genes: EA94_RS03445 and EA94_RS03440 and EA94_RS03450

12. 2-(Formamido)-N1-(5-phosphoribosyl)acetamidine cyclo-ligase (ADP-forming), EC 6.3.3.1
   ATP + 5'-Phosphoribosylformylglycinamidine <=> ADP + Phosphate + H+ + AIR  (cytosol)
   Genes: EA94_RS03430

13. ATP:GDP phosphotransferase, EC 2.7.4.6
   ATP + GDP <=> ADP + GTP  (cytosol)
   Genes: EA94_RS10735

14. Adenosine 5'-monophosphate phosphohydrolase, EC 3.1.3.5
   H2O + AMP => Phosphate + Adenosine  (cytosol)
   Genes: EA94_RS13850

15. Adenosine:phosphate alpha-D-ribosyltransferase, EC 2.4.2.1
   Phosphate + Adenosine <=> Adenine + Ribose 1-phosphate  (cytosol)
   Genes: EA94_RS13450 and EA94_RS13455

16. Adenine aminohydrolase, EC 3.5.4.2
   H2O + H+ + Adenine <=> NH3 + HYXN  (cytosol)
   Genes: EA94_RS00955

17. IMP:diphosphate phospho-D-ribosyltransferase, EC 2.4.2.8
   PRPP + HYXN => PPi + H+ + IMP  (cytosol)
   Genes: EA94_RS13080

18. IMP:L-aspartate ligase (GDP-forming), EC 6.3.4.4
   GTP + L-Aspartate + IMP => Phosphate + GDP + 2 H+ + Adenylosuccinate  (cytosol)
   Genes: EA94_RS14075

19. N6-(1,2-dicarboxyethyl)AMP AMP-lyase (fumarate-forming), EC 4.3.2.2
   Adenylosuccinate <=> AMP + Fumarate  (cytosol)
   Genes: EA94_RS05380

20. 1-(5'-Phosphoribosyl)-5-amino-4-(N-succinocarboxamide)-imidazole AMP-lyase, EC 4.3.2.2
   SAICAR <=> H+ + Fumarate + AICAR  (cytosol)
   Genes: EA94_RS05380

21. Inosine 5'-monophosphate phosphohydrolase, EC 3.1.3.99, 3.1.3.5
   H2O + IMP => Phosphate + Inosine  (cytosol)
   Genes: EA94_RS13850

22. inosine:phosphate alpha-D-ribosyltransferase, EC 2.4.2.15, 2.4.2.1
   Phosphate + Inosine <=> HYXN + Ribose 1-phosphate  (cytosol)
   Genes: EA94_RS13450 and EA94_RS13455

23. hypoxanthine:NAD+ oxidoreductase, EC 1.17.1.4
   H2O + NAD + HYXN <=> NADH + H+ + XAN  (cytosol)
   Genes: EA94_RS06440 or EA94_RS06440

24. xanthine:NAD+ oxidoreductase, EC 1.17.1.4, 1.1.1.204
   H2O + NAD + XAN => NADH + H+ + Urate  (cytosol)
   Genes: EA94_RS06440

25. XMP:pyrophosphate phosphoribosyltransferase, EC 2.4.2.8, 2.4.2.22
   PRPP + XAN => PPi + H+ + XMP  (cytosol)
   Genes: EA94_RS13080 or EA94_RS05400

26. Xanthosine 5'-phosphate phosphohydrolase, EC 3.1.3.5
   H2O + XMP => Phosphate + Xanthosine  (cytosol)
   Genes: EA94_RS13850

27. Xanthosine:orthophosphate ribosyltransferase, EC 2.4.2.1, 2.4.2.-
   Phosphate + Xanthosine <=> XAN + Ribose 1-phosphate  (cytosol)
   Genes: EA94_RS13450 and EA94_RS13455

28. guanosine:phosphate alpha-D-ribosyltransferase, EC 2.4.2.15, 2.4.2.1
   Phosphate + Guanosine <=> Guanine + Ribose 1-phosphate  (cytosol)
   Genes: EA94_RS13450 and EA94_RS13455

29. GMP:diphosphate 5-phospho-alpha-D-ribosyltransferase, EC 2.4.2.8, 2.4.2.7, 2.4.2.22
   PRPP + Guanine => PPi + H+ + GMP  (cytosol)
   Genes: EA94_RS13080

30. inosine-5'-phosphate:NADP+ oxidoreductase (aminating), EC 1.7.1.7, 1.6.6.8
   NADPH + 2 H+ + GMP => NADP + NH3 + IMP  (cytosol)
   Genes: EA94_RS05720

31. IMP:NAD+ oxidoreductase, EC 1.1.1.205
   H2O + NAD + IMP <=> NADH + H+ + XMP  (cytosol)
   Genes: EA94_RS14355

32. Guanosine 5'-monophosphate phosphohydrolase, EC 3.1.3.5
   H2O + GMP => Phosphate + Guanosine  (cytosol)
   Genes: EA94_RS13850

33. ATP:GMP phosphotransferase, EC 2.7.4.8
   ATP + H+ + GMP <=> ADP + GDP  (cytosol)
   Genes: EA94_RS12230

34. Deoxyguanosine:orthophosphate ribosyltransferase, EC 2.4.2.4, 2.4.2.1
   Phosphate + Deoxyguanosine <=> Guanine + deoxyribose-1-phosphate  (cytosol)
   Genes: EA94_RS13450 and EA94_RS13455

35. Guanine aminohydrolase, EC 3.5.4.3
   H2O + H+ + Guanine => NH3 + XAN  (cytosol)
   Genes: EA94_RS05730

36. Deoxyadenosine:orthophosphate ribosyltransferase, EC 2.4.2.1
   Phosphate + Deoxyadenosine <=> Adenine + deoxyribose-1-phosphate  (cytosol)
   Genes: EA94_RS13450 and EA94_RS13455

37. AMP:diphosphate phospho-D-ribosyltransferase, EC 2.4.2.8, 2.4.2.7
   PRPP + Adenine => PPi + AMP + H+  (cytosol)
   Genes: EA94_RS02945

38. Deoxyinosine:orthophosphate ribosyltransferase, EC 2.4.2.4, 2.4.2.1
   Phosphate + Deoxyinosine <=> HYXN + deoxyribose-1-phosphate  (cytosol)
   Genes: EA94_RS13450 and EA94_RS13455

39. Adenosine aminohydrolase, EC 3.5.4.4
   H2O + H+ + Adenosine => NH3 + Inosine  (cytosol)
   Genes: EA94_RS13525

40. allantoin transport in via proton symport
   H+ [extracellular space] + Allantoin [extracellular space] <=> H+ [cytosol] + Allantoin [cytosol]
   Genes: EA94_RS12925 or EA94_RS11620

41. 1-(5-Phosphoribosyl)-5-amino-4-carboxyimidazole:L-aspartate ligase (ADP-forming), EC 6.3.2.6
   ATP + L-Aspartate + 5'-Phosphoribosyl-4-carboxy-5-aminoimidazole => ADP + Phosphate + H+ + SAICAR  (cytosol)
   Genes: EA94_RS03455

42. ATP:IDP phosphotransferase, EC 2.7.4.6
   ATP + IDP <=> ADP + ITP  (cytosol)
   Genes: EA94_RS10735

43. ADPribose ribophosphohydrolase, EC 3.6.1.21, 3.6.1.13, 3.6.1.53, 3.6.1.-
   H2O + ADPribose => AMP + 2 H+ + ribose-5-phosphate  (cytosol)
   Genes: EA94_RS07040

44. 2'-Deoxyadenosine 5'-diphosphate:oxidized-thioredoxin 2'-oxidoreductase, EC 1.17.4.1
   ADP + trdrd => H2O + dADP + trdox  (cytosol)
   Genes: EA94_RS08555 and EA94_RS01980 and EA94_RS08560 and EA94_RS08565

45. ATP:dAMP phosphotransferase, EC 2.7.4.11, 2.7.4.3
   ATP + H+ + dAMP <=> ADP + dADP  (cytosol)
   Genes: EA94_RS13260

46. ATP:dADP phosphotransferase, EC 2.7.4.6
   ATP + dADP <=> ADP + dATP  (cytosol)
   Genes: EA94_RS10735

47. ATP:GTP 3'-diphosphotransferase, EC 2.7.6.5
   ATP + GTP <=> AMP + 2 H+ + Guanosine 5'-triphosphate,3'-diphosphate  (cytosol)
   Genes: EA94_RS04230 or EA94_RS06915

48. ATP diphosphate-lyase (cyclizing; 3',5'-cyclic-AMP-forming), EC 4.6.1.1
   ATP => PPi + H+ + cAMP  (cytosol)
   Genes: EA94_RS06920 or EA94_RS06920

49. 2',3'-Cyclic AMP 3'-nucleotidohydrolase, EC 3.1.4.16
   H2O + 2',3'-Cyclic AMP => H+ + 3'-AMP  (cytosol)
   Genes: EA94_RS10905 and EA94_RS13850

50. 2',3'-Cyclic GMP 3'-nucleotidohydrolase, EC 3.1.4.16
   H2O + 2',3'-Cyclic GMP => H+ + Gp  (cytosol)
   Genes: EA94_RS10905 and EA94_RS13850

51. 2'-Deoxyguanosine 5'-diphosphate:oxidized-thioredoxin 2'-oxidoreductase, EC 1.17.4.1
   GDP + trdrd => H2O + dGDP + trdox  (cytosol)
   Genes: EA94_RS08555 and EA94_RS01980 and EA94_RS08560 and EA94_RS08565

52. ATP:(d)GMP phosphotransferase, EC 2.7.4.8, 2.7.4.12
   ATP + H+ + dGMP <=> ADP + dGDP  (cytosol)
   Genes: EA94_RS12230

53. ATP:carbamate phosphotransferase, EC 2.7.2.2
   ATP + CO2 + NH3 <=> ADP + 2 H+ + Carbamoylphosphate  (cytosol)
   Genes: EA94_RS13635 and EA94_RS08130 and EA94_RS09155

54. allantoate amidinohydrolase (decarboxylating), EC 3.5.3.9
   H2O + 2 H+ + Allantoate => CO2 + NH3 + Ureidoglycine  (cytosol)
   Genes: EA94_RS11610

55. Ureidoglycine aminohydrolase, EC 3.5.3.26, 3.5.3.-
   H2O + Ureidoglycine <=> NH3 + Ureidoglycolate  (cytosol)
   Genes: EA94_RS11610

56. 2'-Deoxyadenosine 5'-triphosphate:oxydized-thioredoxin 2'-oxidoreductase, EC 1.17.4.2
   ATP + trdrd => H2O + dATP + trdox  (cytosol)
   Genes: EA94_RS07300

57. 2'-Deoxyguanosine 5'-monophosphate phosphohydrolase, EC 3.1.3.5
   H2O + dGMP => Phosphate + Deoxyguanosine  (cytosol)
   Genes: EA94_RS13850

58. ATP:deoxyguanosine 5'-phosphotransferase, EC 2.7.1.113
   ATP + Deoxyguanosine <=> ADP + H+ + dGMP  (cytosol)
   Genes: EA94_RS09175

59. ATP:deoxyadenosine 5'-phosphotransferase, EC 2.7.1.76
   ATP + Deoxyadenosine <=> ADP + H+ + dAMP  (cytosol)
   Genes: EA94_RS09175

60. 2'-Deoxyadenosine 5'-monophosphate phosphohydrolase, EC 3.1.3.5
   H2O + dAMP => Phosphate + Deoxyadenosine  (cytosol)
   Genes: EA94_RS13850

61. Deoxyadenosine aminohydrolase, EC 3.5.4.4
   H2O + H+ + Deoxyadenosine => NH3 + Deoxyinosine  (cytosol)
   Genes: EA94_RS13525

Genes: EA94_RS13080, EA94_RS13450, EA94_RS13455, EA94_RS05380, EA94_RS06440, EA94_RS04230, EA94_RS05720, EA94_RS13260, EA94_RS00955, EA94_RS13850, EA94_RS07300, EA94_RS09175, EA94_RS02945, EA94_RS03435, EA94_RS10735, EA94_RS14075, EA94_RS12230, EA94_RS12925, EA94_RS11620, EA94_RS03455, EA94_RS05400, EA94_RS03420, EA94_RS07040, EA94_RS11610, EA94_RS03415, EA94_RS08555, EA94_RS01980, EA94_RS08560, EA94_RS08565, EA94_RS06915, EA94_RS06920, EA94_RS03430, EA94_RS10905, EA94_RS14355, EA94_RS03445, EA94_RS03440, EA94_RS03450, EA94_RS13635, EA94_RS08130, EA94_RS09155, EA94_RS05730, EA94_RS03425, EA94_RS13525